AGORA2 Streptococcus agalactiae MRI Z1 215: Urea cycle
Organism: Streptococcus agalactiae MRI Z1 215
5 reactions and 5 genes.

- L-Glutamate 5-semialdehyde → 1-Pyrroline-5-carboxylate + H2O + H+ in the cytosol. L-Glutamate 5-Semialdehyde Dehydratase (Spontaneous), no gene assigned.
- L-arginine + Glycine ⇌ guanidinoacetic acid + Ornithine in the cytosol. Glycine Amidinotransferase, Cytosolic (EC 2.1.4.1), encoded by SAG0163_RS116800 or fsa or SAG0163_RS117900 or SAG0163_RS117160.
- Carbamoyl phosphate + Ornithine ⇌ L-citrulline + H+ + phosphate in the cytosol. ornithine carbamoyltransferase (EC 2.1.3.3), encoded by 1154878.3.56_21.peg.
- H+ + Ornithine → CO2 + Putrescine in the cytosol. Ornithine Decarboxylase (EC 4.1.1.17), no gene assigned.
- S-Adenosylmethioninamine + Putrescine → 5-Methylthioadenosine + H+ + Spermidine in the cytosol. Spermidine Synthase (EC 2.5.1.16), no gene assigned.